REL (aakashsur/AG3C): Histidine Metabolism
Organism: Escherichia coli str. K-12 substr. MG1655
10 reactions and 9 genes.

1. phosphoribosylpyrophosphate synthetase, EC 2.7.6.1
   alpha-D-Ribose 5-phosphate + ATP <-> 5-Phospho-alpha-D-ribose 1-diphosphate + H+ + AMP  (cytosol)
   Genes: prs

2. ATP phosphoribosyltransferase, EC 2.4.2.17
   5-Phospho-alpha-D-ribose 1-diphosphate + ATP -> Diphosphate + 1-(5-Phosphoribosyl)-ATP  (cytosol)
   Genes: hisG

3. phosphoribosyl-ATP pyrophosphatase, EC 3.6.1.31
   H2O + 1-(5-Phosphoribosyl)-ATP -> Diphosphate + 1-(5-Phosphoribosyl)-AMP + H+  (cytosol)
   Genes: hisI

4. phosphoribosyl-AMP cyclohydrolase, EC 3.5.4.19
   H2O + 1-(5-Phosphoribosyl)-AMP -> 1-(5-Phosphoribosyl)-5-[(5-phosphoribosylamino)methylideneamino]imidazole-4-carboxamide  (cytosol)
   Genes: hisI

5. _1-(5-phosphoribosyl)-5-[(5-phosphoribosylamino)methylideneamino)imidazole-4-carboxamide isomerase, EC 5.3.1.16
   1-(5-Phosphoribosyl)-5-[(5-phosphoribosylamino)methylideneamino]imidazole-4-carboxamide <-> 5-[(5-phospho-1-deoxyribulos-1-ylamino)methylideneamino]-1-(5-phosphoribosyl)imidazole-4-carboxamide  (cytosol)
   Genes: hisA

6. Imidazole-glycerol-3-phosphate synthase, EC 2.4.2.-, 4.1.3.-, 4.3.2.
   5-[(5-phospho-1-deoxyribulos-1-ylamino)methylideneamino]-1-(5-phosphoribosyl)imidazole-4-carboxamide + L-Glutamine -> D-erythro-1-(Imidazol-4-yl)glycerol 3-phosphate + L-Glutamate + 5-Amino-1-(5-Phospho-D-ribosyl)imidazole-4-carboxamide + H+  (cytosol)
   Genes: hisH and hisF

7. imidazoleglycerol-phosphate dehydratase, EC 4.2.1.19
   D-erythro-1-(Imidazol-4-yl)glycerol 3-phosphate -> H2O + 3-(Imidazol-4-yl)-2-oxopropyl phosphate  (cytosol)
   Genes: hisB

8. histidinol-phosphate transaminase, EC 2.6.1.9
   L-Glutamate + 3-(Imidazol-4-yl)-2-oxopropyl phosphate -> 2-Oxoglutarate + L-Histidinol phosphate  (cytosol)
   Genes: hisC

9. histidinol-phosphatase, EC 3.1.3.15
   H2O + L-Histidinol phosphate -> L-Histidinol + Phosphate  (cytosol)
   Genes: hisB

10. histidinol dehydrogenase, EC 1.1.1.23
   H2O + L-Histidinol + 2 NAD+ -> L-Histidine + 3 H+ + 2 NADH  (cytosol)
   Genes: hisD